AGORA2 Streptococcus agalactiae LADL 90 503: Histidine metabolism
Organism: Streptococcus agalactiae LADL 90 503
12 reactions and 5 genes.

- ATP + 5-Phospho-alpha-D-ribose 1-diphosphate -> Diphosphate + 1-(5-Phosphoribosyl)-ATP in the cytosol. ATP phosphoribosyltransferase (EC 2.4.2.17), no gene assigned. MetaNetX MNXR68424.
- H2O + 1-(5-Phosphoribosyl)-ATP -> H+ + Diphosphate + 1-(5-Phosphoribosyl)-AMP in the cytosol. phosphoribosyl-ATP pyrophosphatase (EC 3.6.1.31), no gene assigned. MetaNetX MNXR4426.
- H2O + 1-(5-Phosphoribosyl)-AMP -> 1-(5-Phosphoribosyl)-5-[(5-phosphoribosylamino)methylideneamino]imidazole-4-carboxamide in the cytosol. phosphoribosyl-AMP cyclohydrolase (EC 3.5.4.19), no gene assigned. MetaNetX MNXR4424.
- 1-(5-Phosphoribosyl)-5-[(5-phosphoribosylamino)methylideneamino]imidazole-4-carboxamide <-> 5-[(5-phospho-1-deoxyribulos-1-ylamino)methylideneamino]-1-(5-phosphoribosyl)imidazole-4-carboxamide in the cytosol. 1-(5-phosphoribosyl)-5-[(5-phosphoribosylamino)methylideneamino)imidazole-4-carboxamide isomerase (EC 5.3.1.16), no gene assigned. MetaNetX MNXR4439.
- L-glutamine + 5-[(5-phospho-1-deoxyribulos-1-ylamino)methylideneamino]-1-(5-phosphoribosyl)imidazole-4-carboxamide -> 5-Amino-1-(5-Phospho-D-ribosyl)imidazole-4-carboxamide + D-erythro-1-(Imidazol-4-yl)glycerol 3-phosphate + L-glutamate + H+ in the cytosol. Imidazole-glycerol-3-phosphate synthase (EC 2.4.2.-), no gene assigned. MetaNetX MNXR31741.
- D-erythro-1-(Imidazol-4-yl)glycerol 3-phosphate -> H2O + 3-(Imidazol-4-yl)-2-oxopropyl phosphate in the cytosol. imidazoleglycerol-phosphate dehydratase (EC 4.2.1.19), no gene assigned. MetaNetX MNXR3090.
- 2-Oxoglutarate + L-Histidinol phosphate <-> L-glutamate + 3-(Imidazol-4-yl)-2-oxopropyl phosphate in the cytosol. Histidinol-phosphate aminotransferase (EC 2.6.1.9), no gene assigned. MetaNetX MNXR31722.
- N-Formimidoyl-L-glutamate + H2O + H+ -> Formamide + L-glutamate in the cytosol. formimidoylglutamase (EC 3.5.3.8), encoded by GBS90503_RS08460. MetaNetX MNXR33152.
- H2O + L-Histidinol phosphate -> L-Histidinol + phosphate in the cytosol. histidinol-phosphatase (EC 3.1.3.15), encoded by 1266066.3.511_11.peg. MetaNetX MNXR2969.
- H2O + L-Histidinol + 2 NAD+ -> 3 H+ + L-histidine + 2 NADH in the cytosol. histidinol dehydrogenase (EC 1.1.1.23), no gene assigned. MetaNetX MNXR2968.
- H+ + L-histidine -> CO2 + Histamine in the cytosol. Histidine Decarboxylase (EC 4.1.1.22, 4.1.1.28), encoded by GBS90503_RS10880 or WP_000019273.1. Rhea 20843; KEGG R01167; MetaNetX MNXR100581.
- H2O + N-Formyl-L-aspartate <-> L-aspartate + Formate in the cytosol. N-Formyl-L-aspartate amidohydrolase, encoded by GBS90503_RS09740.